Path2Models BMID000000140780: Geraniol degradation
Organism: Corynebacterium pseudotuberculosis (strain FRC41)
1 reaction and 1 gene.
The model assigns no subsystems; reactions are grouped by the KEGG pathway of their KEGG reaction, so a group may be only a fragment of its pathway. Arrows are two-way because the pipeline did not curate directions.

- H2O + (2E)-5-methylhexa-2,4-dienoyl-CoA <=> 3-hydroxy-5-methylhex-4-enoyl-CoA in the intracellular. 3-hydroxy-5-methylhex-4-enoyl-CoA hydro-lyase (EC 4.2.1.-, 4.2.1.17), encoded by cpfrc_00612.